filtered-Reactions.tbl (DriesClose/Validation-PaRMMoSaHN): caffeine degradation III (bacteria, via demethylation)
Organism: an organism or community that the file does not name
10 reactions and 3 genes.

1. hypoxanthine:NAD+ oxidoreductase (rxn01297_c0), EC 1.17.1.4, 1.1.1.204
   H2O + NAD + HYXN <-> H+ + NADH + XAN  (cytosol)
   Genes: HFBJIN_10310 or HFBJIN_10325

2. xanthine:NAD+ oxidoreductase (rxn01522_c0), EC 1.17.1.4, 1.1.1.204
   H2O + NAD + XAN <-> H+ + NADH + Urate  (cytosol)
   Genes: HFBJIN_10310 or HFBJIN_10325

3. Xanthine:oxygen oxidoreductase (rxn01524_c0), EC 1.17.3.2, 1.1.3.22
   H2O + O2 + XAN -> H2O2 + Urate  (cytosol)
   Genes: HFBJIN_10320

4. Hypoxanthine:oxygen oxidoreductase (rxn01298_c0), EC 1.17.3.2, 1.1.3.22
   H2O + O2 + HYXN -> H2O2 + XAN  (cytosol)
   Genes: HFBJIN_10320

5. 1-methylxanthine:oxygen oxidoreductase (rxn07732_c0), EC 1.17.3.2, 1.1.3.22
   H2O + O2 + 1-Methylxanthine -> H2O2 + 1-Methyluric acid  (cytosol)
   Genes: HFBJIN_10320

6. 1,7-dimethylxanthine:oxygen oxidoreductase (rxn07767_c0), EC 1.17.3.2, 1.1.3.22
   H2O + O2 + Paraxanthine -> H2O2 + 1,7-Dimethyluric acid  (cytosol)
   Genes: HFBJIN_10320

7. 3,7-dimethylxanthine:oxygen oxidoreductase (rxn07768_c0), EC 1.17.3.2, 1.1.3.22
   H2O + O2 + Theobromine -> H2O2 + 3,7-Dimethyluric acid  (cytosol)
   Genes: HFBJIN_10320

8. 7-methylxanthine:oxygen oxidoreductase (rxn07769_c0), EC 1.17.3.2, 1.1.3.22
   H2O + O2 + 7-Methylxanthine -> H2O2 + 7-Methyluric acid  (cytosol)
   Genes: HFBJIN_10320

9. 6-mercaptopurin:oxygen oxidoreductase (rxn11763_c0), EC 1.17.3.2, 1.1.3.22
   2 H2O + 2 O2 + Mercaptopurine -> 2 H2O2 + 6-Thiourate  (cytosol)
   Genes: HFBJIN_10320

10. 4-imidazolone-5-propanoate:oxygen oxidoreductase (rxn14394_c0), EC 1.17.3.2, 1.1.3.22
   H2O + H+ + O2 + 4-Imidazolone-5-propanoate -> H2O2 + Hydantoin-propionate  (cytosol)
   Genes: HFBJIN_10320